Reactions with no subsystem in Escherichia coli DEC15D
Subsystem of AGORA2 Escherichia coli DEC15D, a genome-scale metabolic model of Escherichia coli DEC15D, version 2.01. It holds 39 reactions and 18 genes.

- ADP [cytosol] + 4 proton [periplasm] + hydrogenphosphate [cytosol] → ATP [cytosol] + Water [cytosol] + 3 proton [cytosol]. ATP synthase (four protons for one ATP), periplasmatic, no gene assigned.
- 2 proton [cytosol] + 0.5 O2 [cytosol] + Ubiquinol-8 [cytosol] → Water [cytosol] + 2 proton [periplasm] + Ubiquinone-8 [cytosol]. cytochrome oxidase bd (ubiquinol-8: 2 protons), periplasmatic, no gene assigned.
- Formate [cytosol] + 3 proton [cytosol] + Ubiquinone-8 [cytosol] → Carbon dioxide [cytosol] + 2 proton [periplasm] + Ubiquinol-8 [cytosol]. formate dehydrogenase (quinone-8: 2 protons), periplasmatic, no gene assigned.
- Reduced FMN + Isethionic acid + O2 → FMN + glycolaldehyde + Water + proton + Sulfite in the cytosol. FMNH2-dependent monooxygenase (EC 1.14.14.5), encoded by WP_000055996.1 or BE35_RS19880. MetaNetX MNXR82815.
- Reduced FMN + methanesulfonate + O2 → formaldehyde + FMN + Water + proton + Sulfite in the cytosol. FMNH2-dependent monooxygenase (methanesulfonate) (EC 1.14.14.34, 1.14.14.5, 1.14.14.), encoded by BE35_RS19880 or WP_000055996.1. MetaNetX MNXR82816.
- ethanesulfonate + Reduced FMN + O2 → Acetaldehyde + FMN + Water + proton + Sulfite in the cytosol. FMNH2-dependent monooxygenase (ethanesulfonate), encoded by BE35_RS19880 or WP_000055996.1. MetaNetX MNXR82817.
- butanesulfonate + Reduced FMN + O2 → Butanal + FMN + Water + proton + Sulfite in the cytosol. FMNH2-dependent monooxygenase (butanesulfonate) (EC 1.14.14.5), encoded by BE35_RS19880 or WP_000055996.1. MetaNetX MNXR82818.
- Reduced FMN + hexanesulfonate + O2 → FMN + Water + proton + hexanal + Sulfite in the cytosol. FMN-dependent monooxygenase (hexanesulfonate), encoded by BE35_RS19880 or WP_000055996.1. MetaNetX MNXR94327.
- Reduced FMN + O2 + sulfoacetate → FMN + glyoxylate + Water + proton + Sulfite in the cytosol. FMNH2-dependent monooxygenase (sulfoacetate), encoded by WP_000055996.1 or BE35_RS19880. MetaNetX MNXR82820.
- 2 Fe2+ + proton + Nicotinamide adenine dinucleotide ⇌ 2 Fe3+ + Nicotinamide adenine dinucleotide - reduced in the cytosol. Fe2 NAD oxidoreductase, encoded by BE35_RS20855. MetaNetX MNXR7459.
- 0.0030965 10-Formyltetrahydrofolate + 0.0030965 2-Demethylmenaquinone 8 + 0.0030965 5-Methyltetrahydrofolate + 0.0030965 acyl carrier protein + 0.025011 Peptidoglycan polymer (n subunits) + 0.0030965 Adenosylcobalamin + 0.42793 L-alanine + 0.0030965 S-Adenosyl-L-methionine + 0.2467 L-arginine + 0.20083 L-asparagine + 0.20083 L-aspartate + 40.1102 ATP + 0.0030965 calcium(2+) + 0.0030965 Chloride + 0.010648 cardiolipin (tetraoctadecanoyl, n-C18:0) + 0.010648 cardiolipin (14-methyl-hexadecanoyl, anteiso-C17) + 0.010648 cardiolipin (15-methyl-hexadecanoyl, iso-C17) + 0.0030965 Coenzyme A + 0.0030965 Co2+ + 0.025011 core oligosaccharide lipid A + 0.084104 CTP + 0.0030965 Cu2+ + 0.076147 L-cysteine + 0.015828 dATP + 0.016213 dCTP + 0.016213 dGTP + DNA replication + 0.02504 dTDP-L-rhamnose + 0.015828 dTTP + 0.0030965 Flavin adenine dinucleotide oxidized + 0.0030965 Fe2+ + 0.0030965 Fe3+ + 0.21909 L-glutamine + 0.21909 L-glutamate + 0.50987 Glycine + 0.0030965 Reduced glutathione + 0.13541 GTP + 35.5403 Water + 0.079264 L-histidine + 0.2418 L-isoleucine + 0.0030965 potassium + 0.02504 KDO(2)-lipid IV(A) with laurate + 0.37539 L-leucine + 0.28544 L-lysine + 0.1278 L-methionine + 0.0030965 magnesium + 0.0030965 Mn2+ + 0.0030965 Menaquinone 8 + 0.0030965 Nicotinamide adenine dinucleotide + 0.0030965 Nicotinamide adenine dinucleotide phosphate + 0.010648 phosphatidylethanolamine (dioctadecanoyl, n-C18:0) + 0.010648 Phosphatidylethanolamine (14-methyl-hexadecanoyl, anteiso-C17) + 0.010648 Phosphatidylethanolamine (15-methyl-hexadecanoyl, iso-C17) + 0.010648 Phosphatidylglycerol (dioctadecanoyl, n-C18:0) + 0.010648 Phosphatidylglycerol (14-methyl-hexadecanoyl, anteiso-C17) + 0.010648 Phosphatidylglycerol (15-methyl-hexadecanoyl, iso-C17) + 0.15452 L-phenylalanine + 0.0030965 Protoheme + 0.18435 L-proline + Protein biosynthesis + 0.0030965 Putrescine + 0.0030965 Pyridoxal 5-phosphate + 0.0030965 Ubiquinone-8 + 0.0030965 Riboflavin + RNA transcription + 0.17946 L-serine + 0.0030965 Siroheme + 0.0030965 sulfate + 0.0030965 Spermidine + 0.0030965 5,6,7,8-Tetrahydrofolate + 0.0030965 Thiamine diphosphate + 0.21107 L-threonine + 0.047202 L-tryptophan + 0.12068 L-tyrosine + 0.025011 Undecaprenyl diphosphate + 0.090832 UTP + 0.35223 L-valine + 0.0030965 Zinc → 0.025011 Peptidoglycan polymer (n-1 subunits) + 40 ADP + 0.0030965 apoprotein + Produced biomass + 0.0030965 Cobinamide + 0.0030965 5,6-Dimethylbenzimidazole + 40 proton + 39.9969 hydrogenphosphate + 0.4846 Diphosphate in the cytosol. bio1, no gene assigned.
- proton + Nicotinamide adenine dinucleotide - reduced + Riboflavin → Nicotinamide adenine dinucleotide + Reduced riboflavin in the cytosol. flavin reductase (NAD) (EC 1.5.1.36, 1.5.1.41), encoded by BE35_RS22120. MetaNetX MNXR82867.
- Reduced ferredoxin + Nicotinamide adenine dinucleotide phosphate → Oxidized ferredoxin + proton + Nicotinamide adenine dinucleotide phosphate - reduced in the cytosol. frdo (EC 1.18.1.2), encoded by WP_001287005.1 or WP_000796347.1 or BE35_RS03435.
- Reduced ferredoxin → Oxidized ferredoxin + Hydrogen in the cytosol. hydrogen:ferredoxin oxidoreductase (EC 1.12.7.2), no gene assigned.
- Hydrogen [cytosol] + 2 proton [cytosol] + Ubiquinone-8 [cytosol] → 2 proton [periplasm] + Ubiquinol-8 [cytosol]. hydrogenase (ubiquinone-8: 2 protons), periplasmatic, no gene assigned.
- Hydrogen [cytosol] + 2 proton [cytosol] + Menaquinone 8 [cytosol] → 2 proton [periplasm] + Menaquinol 8 [cytosol]. Hydrogenase (menaquinone8: 2 protons), periplasmatic, no gene assigned.
- 4 proton [cytosol] + Menaquinol 8 [cytosol] + 0.5 O2 [cytosol] → Water [cytosol] + 4 proton [periplasm] + Menaquinone 8 [cytosol]. Cytochrome oxidase, proton pump (Menaquinol), periplasmatic, no gene assigned.
- proton + Menaquinone 8 + Nicotinamide adenine dinucleotide - reduced → Menaquinol 8 + Nicotinamide adenine dinucleotide in the cytosol. NADH dehydrogenase (menaquinone-8 & 0 protons) (EC 1.6.5.3), encoded by BE35_RS18700 or WP_000211045.1. MetaNetX MNXR83428.
- 2 proton [cytosol] + Menaquinol 8 [cytosol] + 0.5 O2 [cytosol] → Water [cytosol] + 2 proton [periplasm] + Menaquinone 8 [cytosol]. cytochrome oxidase bd (menaquinol-8: 2 protons), periplasmatic, no gene assigned.
- Dimethyl sulfoxide + Menaquinol 8 → Dimethyl sulfide + Water + Menaquinone 8 in the cytosol. Dimethyl sulfoxide reductase (Menaquinol 8) (EC 1.8.5.3), encoded by BE35_RS20080 and BE35_RS20085 and BE35_RS20075. MetaNetX MNXR26703.
- Dimethyl sulfoxide [periplasm] + Menaquinol 8 [cytosol] → Dimethyl sulfide [periplasm] + Water [periplasm] + Menaquinone 8 [cytosol]. Dimethyl sulfoxide reductase (Menaquinol), periplasmatic, no gene assigned.
- 2 proton [periplasm] + 3 Menaquinol 8 [cytosol] + Nitrite [periplasm] → 2 Water [periplasm] + 3 Menaquinone 8 [cytosol] + Ammonium [periplasm]. Ammonia-forming cytochrome c nitrite reductase, periplasmic (Menaquinol), periplasmatic, no gene assigned.
- 2 proton [cytosol] + Menaquinol 8 [cytosol] + Nitrate [cytosol] → Water [cytosol] + 2 proton [periplasm] + Menaquinone 8 [cytosol] + Nitrite [cytosol]. Nitrate reductase (Menaquinol-8), periplasmatic, no gene assigned.
- 6 Ferricytochrome c + 2 Water + Ammonium ⇌ 6 Ferrocytochrome C + 8 proton + Nitrite in the cytosol. Cytochrome c nitrite reductase (EC 1.7.2.2), encoded by BE35_RS02650. MetaNetX MNXR93873.
- Menaquinol 8 [cytosol] + Nitrate [periplasm] → Water [periplasm] + Menaquinone 8 [cytosol] + Nitrite [periplasm]. Respiratory nitrate reductase, periplasmic (Menaquinol), periplasmatic, no gene assigned.
- 2 proton [periplasm] + Nitrite [periplasm] + 3 Ubiquinol-8 [cytosol] → 2 Water [periplasm] + Ammonium [periplasm] + 3 Ubiquinone-8 [cytosol]. Ammonia-forming cytochrome c nitrite reductase, periplasmic (Ubiquinol), periplasmatic, no gene assigned.
- proton + Menaquinol 8 + Trimethylamine N-oxide → Water + Menaquinone 8 + trimethylamine in the cytosol. Trimethylamine N-oxide reductase (menaquinol 8) (EC 1.6.6.9), encoded by BE35_RS20080 and BE35_RS20085 and BE35_RS20075. MetaNetX MNXR26708.
- proton [periplasm] + Menaquinol 8 [cytosol] + Trimethylamine N-oxide [periplasm] → Water [periplasm] + Menaquinone 8 [cytosol] + trimethylamine [periplasm]. Trimethylamine N-oxide reductase menaquinol 8 (extracellular) irreversible, periplasmatic, no gene assigned.
- 2-Demethylmenaquinol 8 [cytosol] + proton [periplasm] + Trimethylamine N-oxide [periplasm] ⇌ 2-Demethylmenaquinone 8 [cytosol] + Water [periplasm] + trimethylamine [periplasm]. Trimethylamine N-oxide reductase demethylmenaquinol 8 (extracellular), periplasmatic, no gene assigned.
- 2-Demethylmenaquinone 8 + Hydrogen → 2-Demethylmenaquinol 8 in the cytosol. Hydrogenase (Demethylmenaquinone-8: 2 protons) (EC 1.12.99.6), encoded by (BE35_RS18320 or BE35_RS08435) and (BE35_RS08450 or BE35_RS18315). MetaNetX MNXR69268.
- 2-Demethylmenaquinol 8 + Dimethyl sulfoxide → 2-Demethylmenaquinone 8 + Dimethyl sulfide + Water in the cytosol. Dimethyl sulfoxide reductase (Demethylmenaquinol 8) (EC 1.8.5.3), encoded by BE35_RS20075 and BE35_RS20085 and BE35_RS20080. MetaNetX MNXR26772.
- 2-Demethylmenaquinone 8 + proton + Nicotinamide adenine dinucleotide - reduced → 2-Demethylmenaquinol 8 + Nicotinamide adenine dinucleotide in the cytosol. NADH dehydrogenase (demethylmenaquinone-8 & 0 protons) (EC 1.6.5.3), encoded by WP_000211045.1 or BE35_RS18700. MetaNetX MNXR26765.
- 2-Demethylmenaquinol 8 [cytosol] + Dimethyl sulfoxide [periplasm] → 2-Demethylmenaquinone 8 [cytosol] + Dimethyl sulfide [periplasm] + Water [periplasm]. Dimethyl sulfoxide reductase (2-demethylmenaquinone), periplasmatic, no gene assigned.
- 2-Demethylmenaquinol 8 + proton + Trimethylamine N-oxide → 2-Demethylmenaquinone 8 + Water + trimethylamine in the cytosol. Trimethylamine N-oxide reductase (demethylmenaquinol 8) (EC 1.6.6.9), encoded by BE35_RS20075 and BE35_RS20080 and BE35_RS20085. MetaNetX MNXR26771.
- proton + Nicotinamide adenine dinucleotide - reduced + Ubiquinone-8 → Nicotinamide adenine dinucleotide + Ubiquinol-8 in the cytosol. NADH dehydrogenase (ubiquinone-8 ) (EC 1.6.5.3), encoded by WP_000211045.1 or BE35_RS18700. MetaNetX MNXR83430.
- 4.5 proton [cytosol] + Nicotinamide adenine dinucleotide - reduced [cytosol] + Ubiquinone-8 [cytosol] → 3.5 proton [periplasm] + Nicotinamide adenine dinucleotide [cytosol] + Ubiquinol-8 [cytosol]. NADH dehydrogenase (ubiquinone-8 & 3.5 protons), periplasmatic, no gene assigned.
- 2 proton [cytosol] + Nitrate [cytosol] + Ubiquinol-8 [cytosol] → Water [cytosol] + 2 proton [periplasm] + Nitrite [cytosol] + Ubiquinone-8 [cytosol]. Nitrate reductase (Ubiquinol-8), periplasmatic, no gene assigned.
- Nitrate [periplasm] + Ubiquinol-8 [cytosol] → Water [periplasm] + Nitrite [periplasm] + Ubiquinone-8 [cytosol]. Respiratory nitrate reductase, periplasmic (Ubiquinol), periplasmatic, no gene assigned.
- Glycerol 3-phosphate + Chinone ⇌ Dihydroxyacetone phosphate + Hydroquinone in the cytosol. sn-glycerol 3-phosphate:quinone oxidoreductase, encoded by WP_000448139.1.